Geobacillus thermoglucosidasius genome-scale model (biosustain/p-thermo): Histidine metabolism
Organism: an organism or community that the file does not name
10 reactions and 10 genes.

- 5-Phosphoribosyl 1-pyrophosphate + tRNA(Glu) <=> Diphosphoric acid + N1-(5-Phospho-D-ribosyl)-ATP in the cytosol. R01071 (EC 2.4.2.17), encoded by Gthg03430.
- N1-(5-Phospho-D-ribosyl)-ATP + H2O <=> Diphosphoric acid + Phosphoribosyl-AMP in the cytosol. R04035 (EC 3.6.1.31), encoded by Gthg03424.
- H2O + Phosphoribosyl-AMP <=> N-(5’-Phosphoribosylformimino)-5-amino-1-(5’’-phosphoribosyl)-4-imidazolecarboxamide in the cytosol. R04037 (EC 3.5.4.19), encoded by Gthg03424.
- N-(5’-Phosphoribosylformimino)-5-amino-1-(5’’-phosphoribosyl)-4-imidazolecarboxamide <=> Phosphoribulosyl-formimino-AICAR-phosphate in the cytosol. R04640 (EC 5.3.1.16), encoded by Gthg03426.
- Phosphoribulosyl-formimino-AICAR-phosphate + L-Glutamine <=> 1-(5’-Phosphoribosyl)-5-amino-4-imidazolecarboxamide + D-erythro-1-(Imidazol-4-yl)glycerol 3-phosphate + Glutamate in the cytosol. R04558 (EC 2.4.2.-, 4.1.3.-), encoded by Gthg03425 or Gthg03427. PMID 11264293.
- Imidazole-acetol phosphate + Glutamate <=> Oxoglutaric acid + L-Histidinol phosphate in the cytosol. R03243 (EC 2.6.1.9), encoded by Gthg02387.
- L-Histidinol phosphate + H2O <=> L-Histidinol + Orthophosphoric acid in the cytosol. R03013 (EC 3.1.3.15), encoded by Gthg03039 or Gthg02458.
- L-Histidinol + Nadide <=> L-Histidinal + Reduced nicotinamide adenine dinucleotide + H+ in the cytosol. R03012 (EC 1.1.1.23), encoded by Gthg03429.
- L-Histidinal + Nadide + H2O <=> (S)-alpha-Amino-1H-imidazole-4-propionic acid + Reduced nicotinamide adenine dinucleotide + H+ in the cytosol. R01163 (EC 1.1.1.23), encoded by Gthg03429.
- D-erythro-1-(Imidazol-4-yl)glycerol 3-phosphate <=> Imidazole-acetol phosphate + H2O in the cytosol. R03457 (EC 4.2.1.19), encoded by Gthg03428.